One subsystem of Path2Models BMID000000140498, a genome-scale metabolic model of Thermus thermophilus (strain HB8 / ATCC 27634 / DSM 579): 27 reactions and 24 genes.
The model assigns no subsystems; reactions are grouped by the KEGG pathway of their KEGG reaction, so a group may be only a fragment of its pathway. Arrows are two-way because the pipeline did not curate directions.

reaction | equation | compartment | EC | gene rule | PMID
L-aspartate:oxygen oxidoreductase | H(+) + hydrogen peroxide + Iminoaspartate ⇌ dioxygen + L-aspartate(1-) | intracellular | 1.4.3.16 | TTH_RS04995 [TTHA0983] or MetaCyc_GH8R_1014_MONOMER | -
L-aspartate:NADP+ oxidoreductase (deaminating) | H(+) + H(+) + Iminoaspartate + NADPH ⇌ L-aspartate(1-) + NADP(+) | intracellular | 1.4.1.21 | TTH_RS04995 [TTHA0983] | -
L-aspartate:NAD+ oxidoreductase (deaminating) | H(+) + H(+) + NADH(2-) + Iminoaspartate ⇌ L-aspartate(1-) + NAD(+) | intracellular | 1.4.1.21 | TTH_RS04995 [TTHA0983] | -
deamido-NAD+:ammonia ligase (AMP-forming) | H(+) + diphosphate(3-) + AMP + NAD(+) ⇌ NH4(+) + ATP + deamido-NAD(2-) | intracellular | 6.3.1.5, 6.3.5.1 | TTH_RS09635 [TTHA1900] or MetaCyc_GH8R_1946_MONOMER | -
ATP:nicotinamide-nucleotide adenylyltransferase | H(+) + nicotinate beta-D-ribonucleotide + ATP ⇌ diphosphate(3-) + deamido-NAD(2-) | intracellular | 2.7.7.1, 2.7.7.18 | nadD [TTHA1780] or MetaCyc_GH8R_1822_MONOMER | -
Deamido-NAD+:L-glutamine amido-ligase (AMP-forming) | H2O + ATP + deamido-NAD(2-) + L-glutamine zwitterion ⇌ H(+) + diphosphate(3-) + AMP + NAD(+) + L-glutamate | intracellular | 6.3.1.5, 6.3.5.1 | TTH_RS09635 [TTHA1900] or MetaCyc_GH8R_1946_MONOMER | -
ATP:nicotinamide-nucleotide adenylyltransferase | H(+) + ATP + beta-nicotinamide D-ribonucleotide ⇌ diphosphate(3-) + NAD(+) | intracellular | 2.7.7.1, 2.7.7.18 | nadD [TTHA1780] | -
NADPH:NAD+ oxidoreductase | NADPH + NAD(+) ⇌ NADH(2-) + NADP(+) | intracellular | 1.6.1.1, 1.6.1.2 | TTH_RS01075 [TTHA0206] or TTH_RS01080 [TTHA0207] or TTH_RS01085 [TTHA0208] or MetaCyc_GH8R_215_MONOMER or MetaCyc_GH8R_216_MONOMER or MetaCyc_GH8R_217_MONOMER | -
6-hydroxy-3-succinoylpyridine hydrolase | 2 H(+) + 2 NADH(2-) + dioxygen + 4-(6-hydroxypyridin-3-yl)-4-oxobutanoate ⇌ 4-oxobutanoate + H2O + 2 NAD(+) + pyridine-2,5-diol | intracellular | 1.14.13.163, 3.7.1.- | - | -
2,5-dihydroxypyridine:oxygen 5,6-oxidoreductase | H(+) + N-formylmaleamate ⇌ dioxygen + pyridine-2,5-diol | intracellular | 1.13.11.9 | - | -
ATP:NAD+ 2'-phosphotransferase | H(+) + NADP(+) + ADP ⇌ ATP + NAD(+) | intracellular | 2.7.1.23 | TTH_RS01075 [TTHA0206] or TTH_RS01080 [TTHA0207] or TTH_RS01085 [TTHA0208] | -
NAD+ phosphohydrolase | H2O + NAD(+) ⇌ 2 H(+) + AMP + beta-nicotinamide D-ribonucleotide | intracellular | 3.6.1.22, 3.6.1.9, 6.5.1.2 | MetaCyc_GH8R_1362_MONOMER | -
Nicotinamide ribonucleotide phosphohydrolase | H2O + beta-nicotinamide D-ribonucleotide ⇌ beta-nicotinamide D-riboside + phosphate | intracellular | 3.1.3.5 | surE [TTHA0360] or TTH_RS06725 [TTHA1328] or surE [TTHB070] or MetaCyc_GH8R_1362_MONOMER | -
N-Ribosylnicotinamide:orthophosphate ribosyltransferase | H(+) + nicotinamide + alpha-D-ribose 1-phosphate(2-) ⇌ beta-nicotinamide D-riboside + phosphate | intracellular | 2.4.2.1 | TTH_RS02930 [TTHA0562] or TTH_RS07265 [TTHA1435] | -
Nicotinamide D-ribonucleotide phosphoribohydrolase | H2O + beta-nicotinamide D-ribonucleotide ⇌ H(+) + nicotinamide + D-ribose 5-phosphate | intracellular | 3.2.2.14 | - | -
Nicotinamide amidohydrolase | H2O + nicotinamide ⇌ NH4(+) + nicotinate | intracellular | 3.5.1.19 | MetaCyc_GH8R_1841_MONOMER | -
Nicotinate D-ribonucleoside:orthophosphate ribosyltransferase | H(+) + nicotinate + alpha-D-ribose 1-phosphate(2-) ⇌ beta-D-ribosylnicotinate + phosphate | intracellular | 2.4.2.1 | TTH_RS02930 [TTHA0562] or TTH_RS07265 [TTHA1435] | -
Nicotinate D-ribonucleotide phosphohydrolase | nicotinate beta-D-ribonucleotide + H2O ⇌ beta-D-ribosylnicotinate + phosphate | intracellular | 3.1.3.5 | surE [TTHA0360] or TTH_RS06725 [TTHA1328] or surE [TTHB070] | -
Nicotinate D-ribonucleotide:diphosphate phosphoribosyltransferase | H(+) + nicotinate + 5-phosphoribosyl diphosphate ⇌ diphosphate(3-) + nicotinate beta-D-ribonucleotide | intracellular | 2.4.2.11 | TTH_RS03215 [TTHA0617] or MetaCyc_GH8R_644_MONOMER | -
Nicotinate-nucleotide:pyrophosphate phosphoribosyltransferase (carboxylating) | 2 H(+) + 5-phosphoribosyl diphosphate + quinolinate(2-) ⇌ diphosphate(3-) + CO(2) + nicotinate beta-D-ribonucleotide | intracellular | 2.4.2.19 | nadC [TTHA0985] or MetaCyc_GH8R_1016_MONOMER | -
Nicotinamide-D-ribonucleotide amidohydrolase | H2O + beta-nicotinamide D-ribonucleotide ⇌ NH4(+) + nicotinate beta-D-ribonucleotide | intracellular | 3.5.1.42 | - | -
maleamate amidohydrolase | H2O + maleamate ⇌ maleate(2-) + NH4(+) | intracellular | 3.5.1.107 | - | -
Maleate cis-trans-isomerase | fumarate(2-) ⇌ maleate(2-) | intracellular | 5.2.1.1 | - | -
NAD nucleosidase, mitochondrial | H2O + NAD(+) ⇌ H(+) + nicotinamide + ADP-D-ribose | intracellular | 3.2.2.5, 3.2.2.6, 3.5.1.- | - | -
NADP+ 2'-phosphohydrolase | H2O + NADP(+) ⇌ NAD(+) + phosphate | intracellular | 3.1.3.- | - | -
glycerone phosphate:iminosuccinate alkyltransferase (cyclizing) | Iminoaspartate + glycerone phosphate ⇌ 2 H2O + quinolinate(2-) + phosphate | intracellular | 2.5.1.72 | nadA [TTHA0984] or MetaCyc_GH8R_1015_MONOMER | -
N-formylmaleamic acid amidohydrolase | H2O + N-formylmaleamate ⇌ H(+) + formate + maleamate | intracellular | 3.5.1.106 | - | -

Subsystem: Nicotinate and nicotinamide metabolism